Folate metabolism in Escherichia coli 99 0678
Subsystem of AGORA2 Escherichia coli 99 0678, a genome-scale metabolic model of Escherichia coli 99 0678, version 2.01. It holds 29 reactions and 32 genes.

1. 4-amino-4-deoxychorismate synthase (ADCS), EC 2.6.1.85
   chorismate + L-glutamine → 4-amino-4-deoxychorismate + L-glutamate  (cytosol)
   Genes: 1005422.3.2516_22.peg or 1005422.3.4273_21.peg

2. 4-aminobenzoate synthase (ADCL), EC 4.1.3.38
   4-amino-4-deoxychorismate → 4-Aminobenzoate + proton + Pyruvate  (cytosol)
   Genes: 1005422.3.1701.peg

3. dihydropteroate synthase (DHPS), EC 2.5.1.15
   2-Amino-4-hydroxy-6-hydroxymethyl-7,8-dihydropteridine + 4-Aminobenzoate → Dihydropteroate + Water  (cytosol)
   Genes: (WP_000764731.1 or BD10_RS04945) or WP_000445231.1

4. dihydrofolate synthase (DHFS), EC 6.3.2.12
   ATP + Dihydropteroate + L-glutamate → ADP + 7,8-Dihydrofolate + proton + hydrogenphosphate  (cytosol)
   Genes: 1005422.3.3210_11_19.peg

5. dihydrofolate reductase (DHFOR2), EC 1.5.1.3
   7,8-Dihydrofolate + Nicotinamide adenine dinucleotide phosphate ⇌ Folate + Nicotinamide adenine dinucleotide phosphate - reduced  (cytosol)
   Genes: BD10_RS13435 or (WP_000624372.1 or BD10_RS22075)

6. Dihydrofolate Reductase (DHFR), EC 1.5.1.3
   7,8-Dihydrofolate + proton + Nicotinamide adenine dinucleotide phosphate - reduced ⇌ Nicotinamide adenine dinucleotide phosphate + 5,6,7,8-Tetrahydrofolate  (cytosol)
   Genes: 1005422.3.371_12.peg

7. 5-Formyltetrahydrofolate:L-glutamate N-formiminotransferase (5MTHFGLUNFT)
   5-formyltetrahydrofolate(2-) + L-glutamate ⇌ proton + N-Formyl-L-glutamate + 5,6,7,8-Tetrahydrofolate  (cytosol)
   Genes: BD10_RS01155 or WP_000004459.1

8. TetrahydrofolateL-glutamate gamma-ligase (ADP-forming) (FPGS_tm), EC 6.3.2.17
   ATP + L-glutamate + 5,6,7,8-Tetrahydrofolate → ADP + proton + hydrogenphosphate + Tetrahydrofolyl-[Glu](2)  (cytosol)
   Genes: 1005422.3.3210_11_19.peg

9. Glutamate formiminotransferase (EC 2.1.2.5) @ Glutamate formyltransferase (GLUFORT)
   5-Formiminotetrahydrofolate + L-glutamate ⇌ N-Formimidoyl-L-glutamate + proton + 5,6,7,8-Tetrahydrofolate  (cytosol)
   Genes: BD10_RS01155 or WP_000004459.1

10. Glycine Cleavage System (GLYCL), EC 2.1.2.10
   Glycine + Nicotinamide adenine dinucleotide + 5,6,7,8-Tetrahydrofolate → Carbon dioxide + 5,10-Methylenetetrahydrofolate + Nicotinamide adenine dinucleotide - reduced + Ammonium  (cytosol)
   Genes: WP_001028610.1 or BD10_RS08230

11. methylenetetrahydrofolate reductase NADPH2 (METFR), EC 1.5.1.20
   5-Methyltetrahydrofolate + Nicotinamide adenine dinucleotide phosphate ⇌ 2 proton + 5,10-Methylenetetrahydrofolate + Nicotinamide adenine dinucleotide phosphate - reduced  (cytosol)
   Genes: BD10_RS01610 or WP_001008791.1

12. Methylenetetrahydrofolate Dehydrogenase (NADP) (MTHFD), EC 1.5.1.5
   5,10-Methylenetetrahydrofolate + Nicotinamide adenine dinucleotide phosphate ⇌ 5,10-Methenyltetrahydrofolate + Nicotinamide adenine dinucleotide phosphate - reduced  (cytosol)
   Genes: BD10_RS19535 and BD10_RS19535

13. aminomethyltransferase (FOMETR)
   5-formyltetrahydrofolate(2-) + proton ⇌ Water + 5,10-Methenyltetrahydrofolate  (cytosol)
   Genes: BD10_RS08230 or WP_001028610.1

14. Methenyltetrahydrofolate Cyclohydrolase (MTHFC), EC 3.5.4.9
   Water + 5,10-Methenyltetrahydrofolate ⇌ 10-Formyltetrahydrofolate + proton  (cytosol)
   Genes: BD10_RS19535 and BD10_RS19535

15. Folylpolyglutamate Synthetase (10Fthf) (FPGS7), EC 6.3.2.17
   10-Formyltetrahydrofolate + ATP + 4 L-glutamate → 10-formyltetrahydrofolate-[Glu](5) + ADP + 3 Water + proton + hydrogenphosphate  (cytosol)
   Genes: BD10_RS09265 and BD10_RS09265

16. formyltetrahydrofolate deformylase (FTHFD), EC 3.5.1.10
   10-Formyltetrahydrofolate + Water → Formate + proton + 5,6,7,8-Tetrahydrofolate  (cytosol)
   Genes: WP_000555853.1 or BD10_RS15255

17. rxn03005 (THFHL)
   N2-Formyl-N1-(5-phospho-D-ribosyl)glycinamide + 2 proton + 5,6,7,8-Tetrahydrofolate ⇌ N1-(5-Phospho-D-ribosyl)glycinamide + Water + 5,10-Methenyltetrahydrofolate  (cytosol)
   Genes: WP_001028610.1 or BD10_RS08230

18. dihydropteroate synthase (FOLD3), EC 2.5.1.15
   2-Amino-4-hydroxy-6-hydroxymethyl-7,8-dihydropteridine diphosphate + 4-Aminobenzoate → Dihydropteroate + Diphosphate  (cytosol)
   Genes: 1005422.3.4160.peg

19. alkaline phosphatase (Dihydroneopterin) (AKP1), EC 3.1.3.1
   7,8-dihydroneopterin 3-triphosphate(4-) + 3 Water → Dihydroneopterin + 2 proton + 3 hydrogenphosphate  (cytosol)
   Genes: BD10_RS20295 or WP_001301493.1

20. dihydroneopterin aldolase (DHNPA), EC 4.1.2.25
   Dihydroneopterin → 2-Amino-4-hydroxy-6-hydroxymethyl-7,8-dihydropteridine + glycolaldehyde  (cytosol)
   Genes: 1005422.3.4037_7.peg

21. 2-amino-4-hydroxy-6-hydroxymethyldihydropteridine diphosphokinase (HPPK), EC 2.7.6.3
   2-Amino-4-hydroxy-6-hydroxymethyl-7,8-dihydropteridine + ATP → 2-Amino-4-hydroxy-6-hydroxymethyl-7,8-dihydropteridine diphosphate + AMP + proton  (cytosol)
   Genes: 1005422.3.469.peg

22. Meso-diaminopimelate D-dehydrogenase (DAPMDH), EC 1.4.1.16
   meso-2,6-Diaminoheptanedioate + Water + Nicotinamide adenine dinucleotide phosphate ⇌ proton + L-2-Amino-6-oxopimelate + Nicotinamide adenine dinucleotide phosphate - reduced + Ammonium  (cytosol)
   Genes: 1005422.3.3762.peg

23. Dihydroneopterin triphosphate pyrophosphatase (DNTPPA), EC 3.6.1.-
   7,8-dihydroneopterin 3-triphosphate(4-) + Water → Dihydroneopterin monophosphate + proton + Diphosphate  (cytosol)

24. Dihydroneopterin monophosphate dephosphorylase (DNMPPA), EC 3.6.1.-
   Dihydroneopterin monophosphate + Water → Dihydroneopterin + hydrogenphosphate  (cytosol)

25. 5-Formethyltetrahydrofolate Cyclo-Ligase (FTHFCL), EC 6.3.3.2
   5-formyltetrahydrofolate(2-) + ATP → ADP + 5,10-Methenyltetrahydrofolate + hydrogenphosphate  (cytosol)
   Genes: BD10_RS06335 or WP_000192748.1

26. GTP 7, 8-8, 9-Dihydrolase (r0120), EC 3.5.4.16
   GTP + Water → Formamidopyrimidine nucleoside triphosphate  (cytosol)
   Genes: BD10_RS10045 or (BD10_RS02960 or WP_001065705.1)

27. Formamidopyrimidine Nucleoside Triphosphate 7, 8-8, 9-Dihydrolase (r0775), EC 3.5.4.16
   Formamidopyrimidine nucleoside triphosphate + Water → 2,5-Diaminopyrimidine nucleoside triphosphate + Formate + proton  (cytosol)
   Genes: BD10_RS10045 or (BD10_RS02960 or WP_001065705.1)

28. GTP 7, 8-8, 9-Dihydrolase (r0777), EC 3.5.4.16
   2,5-Diaminopyrimidine nucleoside triphosphate → 2,5-Diamino-6-(5-triphosphoryl-3,4-trihydroxy-2-oxopentyl)- amino-4-oxopyrimidine  (cytosol)
   Genes: BD10_RS10045 or (BD10_RS02960 or WP_001065705.1)

29. 2-Amino-4-Hydroxy-6- (Erythro-1, 2, 3-Trihydroxypropyl) Dihydropteridine Triphosphate 7, 8-8, 9-Dihydrolase (r0708), EC 3.5.4.16
   7,8-dihydroneopterin 3-triphosphate(4-) + Water → 2,5-Diamino-6-(5-triphosphoryl-3,4-trihydroxy-2-oxopentyl)- amino-4-oxopyrimidine  (cytosol)
   Genes: BD10_RS10045 or (BD10_RS02960 or WP_001065705.1)

Genes: BD10_RS01155, WP_000004459.1, 1005422.3.1701.peg, 1005422.3.2516_22.peg, 1005422.3.4273_21.peg, BD10_RS20295, WP_001301493.1, 1005422.3.3762.peg, BD10_RS13435, WP_000624372.1, BD10_RS22075, 1005422.3.371_12.peg, 1005422.3.3210_11_19.peg, 1005422.3.4037_7.peg, WP_000764731.1, BD10_RS04945, WP_000445231.1, 1005422.3.4160.peg, BD10_RS08230, WP_001028610.1, BD10_RS09265, BD10_RS06335, WP_000192748.1, WP_000555853.1, BD10_RS15255, 1005422.3.469.peg, BD10_RS01610, WP_001008791.1, BD10_RS19535, BD10_RS10045, BD10_RS02960, WP_001065705.1